Glycolysis / Gluconeogenesis in Serratia marcescens FGI94
Subsystem of Path2Models BMID000000142435, a genome-scale metabolic model of Serratia marcescens FGI94. It holds 45 reactions and 60 genes.
The model assigns no subsystems; reactions are grouped by the KEGG pathway of their KEGG reaction, so a group may be only a fragment of its pathway. Arrows are two-way because the pipeline did not curate directions.

reaction | equation | compartment | EC | gene rule | PMID
MNXR2184_i: D-fructose-1,6-bisphosphate D-glyceraldehyde-3-phosphate-lyase (glycerone-phosphate-forming) | D-fructofuranose 1,6-bisphosphate(4-) <=> D-glyceraldehyde 3-phosphate + glycerone phosphate | intracellular | 4.1.2.13 | D781_3324 or D781_3667 | -
MNXR2549_i: D-glyceraldehyde-3-phosphate:NAD+ oxidoreductase (phosphorylating) | H(+) + NADH(2-) + 3-phosphonato-D-glyceroyl phosphate(4-) <=> D-glyceraldehyde 3-phosphate + NAD(+) + phosphate | intracellular | 1.2.1.12, 1.2.1.13, 1.2.1.59 | D781_2316 or D781_2475 | -
MNXR5115_i: D-glyceraldehyde-3-phosphate aldose-ketose-isomerase | glycerone phosphate <=> D-glyceraldehyde 3-phosphate | intracellular | 5.3.1.1 | D781_4472 | -
MNXR2550_i: D-glyceraldehyde-3-phosphate:NADP+ oxidoreductase (phosphorylating) | H(+) + 3-phosphonato-D-glyceroyl phosphate(4-) + NADPH <=> NADP(+) + D-glyceraldehyde 3-phosphate + phosphate | intracellular | 1.2.1.13, 1.2.1.59 | D781_2316 or D781_2475 | -
MNXR649_i: Ethanol:NADP+ oxidoreductase | H(+) + NADPH + acetaldehyde <=> ethanol + NADP(+) | intracellular | 1.1.1.1, 1.1.1.184, 1.1.1.191, 1.1.1.2, 1.1.1.21, 1.1.1.215, 1.1.1.263, 1.1.1.265, 1.1.1.283, 1.1.1.71, 1.1.1.72, 1.1.1.79, 1.1.1.91 | D781_1465 or D781_2447 or D781_3394 or D781_4205 | -
MNXR648_i: ethanol:NAD+ oxidoreductase | H(+) + NADH(2-) + acetaldehyde <=> ethanol + NAD(+) | intracellular | 1.1.1.1, 1.1.1.6, 1.1.1.71, 1.1.1.78 | D781_1465 or D781_2447 or D781_3394 or D781_4205 | -
MNXR59803_i: ethanol:cytochrome c oxidoreductase | 2 H(+) + 2 ferrocytochrome c + acetaldehyde <=> 2 ferricytochrome c + ethanol | intracellular | 1.1.2.8 | D781_1465 or D781_2447 or D781_3394 or D781_4205 | -
MNXR61040_i: ethanol:cytochrome c oxidoreductase | 2 H(+) + 2 a reduced cytochrome cL + acetaldehyde <=> ethanol + 2 Cytochrome cL | intracellular | 1.1.2.7 | D781_1465 or D781_2447 or D781_3394 or D781_4205 | -
MNXR60456_i: enzyme N6-(dihydrolipoyl)lysine:NAD+ oxidoreductase | H(+) + NADH(2-) + Enzyme N6-(lipoyl)lysine <=> dihydrolipoylprotein + NAD(+) | intracellular | 1.8.1.4 | D781_3746 or D781_1189 or D781_1190 or D781_3747 or D781_3748 | -
MNXR15075_i: acetyl-CoA:enzyme N6-(dihydrolipoyl)lysine S-acetyltransferase | dihydrolipoylprotein + acetyl-CoA(4-) <=> CoA + [Dihydrolipoyllysine-residue acetyltransferase] S-acetyldihydrolipoyllysine | intracellular | 2.3.1.12 | D781_3747 or D781_3746 or D781_3748 | -
MNXR59470_i: R03270 | H(+) + [Dihydrolipoyllysine-residue acetyltransferase] S-acetyldihydrolipoyllysine + Thiamine diphosphate <=> 2-Hydroxyethyl-ThPP + Enzyme N6-(lipoyl)lysine | intracellular | 1.2.4.1 | D781_3748 or D781_3746 or D781_3747 | -
MNXR59103_i: pyruvate:thiamin diphosphate acetaldehydetransferase (decarboxylating) | H(+) + H(+) + pyruvate + Thiamine diphosphate <=> CO(2) + 2-Hydroxyethyl-ThPP | intracellular | 1.2.4.1, 2.2.1.6, 4.1.1.1 | D781_3748 or D781_0687 or D781_0688 or D781_0703 or D781_0704 or D781_3217 or D781_3677 or D781_4417 or D781_4418 or D781_3746 or D781_3747 | -
MNXR4383_i: ATP:oxaloacetate carboxy-lyase (transphosphorylating;phosphoenolpyruvate-forming) | CO(2) + ADP + phosphoenolpyruvate <=> ATP + oxaloacetate | intracellular | 4.1.1.49 | D781_1925 or D781_4337 or D781_4448 | -
MNXR55831_i: GTP:oxaloacetate carboxy-lyase (adding GTP;phosphoenolpyruvate-forming) | H(+) + oxaloacetate + GTP <=> CO(2) + GDP(2-) + phosphoenolpyruvate | intracellular | 4.1.1.32 | D781_1925 or D781_4337 or D781_4448 | -
MNXR56605_i: pyruvate:ferredoxin 2-oxidoreductase (CoA-acetylating) | H(+) + CO(2) + reduced ferredoxin + acetyl-CoA(4-) <=> CoA + oxidized ferredoxin + pyruvate | intracellular | 1.2.7.-, 1.2.7.1 | D781_0477 or D781_1607 or D781_3746 or D781_3747 or D781_3748 or D781_2145 | -
MNXR4545_i: ATP:pyruvate 2-O-phosphotransferase | pyruvate + ATP <=> H(+) + ADP + phosphoenolpyruvate | intracellular | 2.7.1.40 | D781_2037 or D781_2513 or D781_3366 or D781_2021 | -
MNXR1898_i: 2-phospho-D-glycerate hydro-lyase (phosphoenolpyruvate-forming) | H2O + phosphoenolpyruvate <=> 2-phospho-D-glycerate | intracellular | 4.2.1.11 | D781_0756 | -
MNXR4195_i: 2-Phospho-D-glycerate 2,3-phosphomutase | 3-phospho-D-glycerate <=> 2-phospho-D-glycerate | intracellular | 5.4.2.1, 5.4.2.4 | D781_0091 or D781_0517 or D781_0627 or D781_1218 or D781_4485 | -
MNXR57656_i: ITP:oxaloacetate carboxy-lyase (adding ITP; phosphoenolpyruvate-forming) | H(+) + CO(2) + phosphoenolpyruvate + IDP <=> ITP(3-) + oxaloacetate | intracellular | 4.1.1.32, 4.1.1.49 | D781_1925 or D781_4337 or D781_4448 | -
MNXR3215_i: (S)-Lactate:NAD+ oxidoreductase | H(+) + NADH(2-) + pyruvate <=> (S)-lactate + NAD(+) | intracellular | 1.1.1.27 | D781_3619 | -
MNXR39694_i: ATP:D-fructose-6-phosphate 1-phosphotransferase | H(+) + D-fructofuranose 1,6-bisphosphate(4-) + ADP <=> ATP + beta-D-fructofuranose 6-phosphate(2-) | intracellular | 2.7.1.11 | D781_4474 or D781_0366 or D781_4467 | -
MNXR39683_i: D-Fructose-1,6-bisphosphate 1-phosphohydrolase | H2O + D-fructofuranose 1,6-bisphosphate(4-) <=> beta-D-fructofuranose 6-phosphate(2-) + phosphate | intracellular | 3.1.3.11 | D781_0366 or D781_4467 or D781_4474 | -
MNXR35757_i: alpha-D-Glucose 6-phosphate ketol-isomerase | beta-D-fructofuranose 6-phosphate(2-) <=> alpha-D-glucose 6-phosphate(2-) | intracellular | 5.3.1.9 | D781_4206 | -
MNXR15133_i: Protein-N(pai)-phosphohistidine:sugar N(pai)-phosphotransferase | 2 H(+) + alpha-D-glucose 6-phosphate(2-) + Protein histidine <=> D-glucopyranose + Protein N(pi)-phospho-L-histidine | intracellular | 2.7.1.69 | D781_1578 or D781_1824 or D781_2375 or D781_3231 | -
MNXR15929_i: Protein-N(pai)-phosphohistidine:sugar N(pai)-phosphotransferase | 2 H(+) + arbutin 6-phosphate + Protein histidine <=> hydroquinone O-beta-D-glucopyranoside + Protein N(pi)-phospho-L-histidine | intracellular | 2.7.1.69 | D781_3231 or D781_3865 | -
MNXR59641_i: Protein-N(pai)-phosphohistidine:sugar N(pai)-phosphotransferase | 2 H(+) + salicin-6-phosphate + Protein histidine <=> salicin + Protein N(pi)-phospho-L-histidine | intracellular | 2.7.1.69 | D781_3231 or D781_3865 | -
MNXR34277_i: alpha-D-Glucose 1-phosphate 1,6-phosphomutase | alpha-D-glucose 6-phosphate(2-) <=> alpha-D-glucose 1-phosphate(2-) | intracellular | 5.4.2.10, 5.4.2.2, 5.4.2.5, 5.4.2.6, 5.4.2.8 | D781_1163 | -
MNXR35543_i: alpha-D-glucose-1-phosphate phosphohydrolase | H2O + alpha-D-glucose 1-phosphate(2-) <=> phosphate + alpha-D-glucose | intracellular | 3.1.3.10 | D781_2916 | -
MNXR6549_i: D-glucose 1-epimerase | beta-D-glucose <=> alpha-D-glucose | intracellular | 5.1.3.3 | D781_1220 | -
MNXR14890_i: ATP:alpha-D-glucose 6-phosphotransferase | H(+) + alpha-D-glucose 6-phosphate(2-) + ADP <=> ATP + alpha-D-glucose | intracellular | 2.7.1.1, 2.7.1.2 | D781_3189 | -
MNXR14892_i: alpha-D-Glucose 6-phosphate phosphohydrolase | H2O + alpha-D-glucose 6-phosphate(2-) <=> phosphate + alpha-D-glucose | intracellular | 3.1.3.9 | D781_3189 | -
MNXR14977_i: Polyphosphate:D-glucose 6-phosphotransferase | an oligophosphate + alpha-D-glucose <=> an oligophosphate + alpha-D-glucose 6-phosphate(2-) | intracellular | 2.7.1.63 | D781_3189 | -
MNXR14975_i: Polyphosphate:D-glucose 6-phosphotransferase | beta-D-glucose + an oligophosphate <=> an oligophosphate + beta-D-glucose 6-phosphate(2-) | intracellular | 2.7.1.63 | D781_3189 | -
MNXR31472_i: D-glucose-6-phosphate aldose-ketose-isomerase | beta-D-fructofuranose 6-phosphate(2-) <=> beta-D-glucose 6-phosphate(2-) | intracellular | 5.3.1.9 | D781_4206 | -
MNXR5673_i: ATP:beta-D-glucose 6-phosphotransferase | H(+) + beta-D-glucose 6-phosphate(2-) + ADP <=> beta-D-glucose + ATP | intracellular | 2.7.1.1, 2.7.1.2 | D781_3189 | -
MNXR18585_i: ADP:D-glucose 6-phosphotransferase | H(+) + AMP + beta-D-glucose 6-phosphate(2-) <=> beta-D-glucose + ADP | intracellular | 2.7.1.147 | D781_3189 | -
MNXR6501_i: alpha-D-Glucose 6-phosphate ketol-isomerase | alpha-D-glucose 6-phosphate(2-) <=> beta-D-glucose 6-phosphate(2-) | intracellular | 5.1.3.15, 5.3.1.9 | D781_4206 or D781_2476 | -
MNXR15930_i: Arbutin 6-phosphate glucohydrolase | H2O + arbutin 6-phosphate <=> hydroquinone + beta-D-glucose 6-phosphate(2-) | intracellular | 3.2.1.86 | D781_0514 or D781_2905 or D781_2909 or D781_3864 or D781_4311 | -
MNXR54928_i: Salicin 6-phosphate glucohydrolase | H2O + salicin-6-phosphate <=> salicyl alcohol + beta-D-glucose 6-phosphate(2-) | intracellular | 3.2.1.86 | D781_0514 or D781_2905 or D781_2909 or D781_3864 or D781_4311 | -
MNXR18584_i: ADP:D-glucose 6-phosphotransferase | H(+) + AMP + alpha-D-glucose 6-phosphate(2-) <=> ADP + alpha-D-glucose | intracellular | 2.7.1.147 | D781_3189 | -
MNXR35545_i: D-Glucose-1-phosphate:D-glucose-1-phosphate 6-phosphotransferase | alpha-D-glucose 1,6-bisphosphate(4-) + alpha-D-glucose <=> 2 alpha-D-glucose 1-phosphate(2-) | intracellular | 2.7.1.41 | D781_2916 | -
MNXR39702_i: ADP:D-fructose-6-phosphate 1-phosphotransferase | H(+) + AMP + D-fructofuranose 1,6-bisphosphate(4-) <=> ADP + beta-D-fructofuranose 6-phosphate(2-) | intracellular | 2.7.1.146 | D781_0366 or D781_4467 or D781_4474 | -
MNXR4189_i: ATP:3-phospho-D-glycerate 1-phosphotransferase | 3-phosphonato-D-glyceroyl phosphate(4-) + ADP <=> 3-phospho-D-glycerate + ATP | intracellular | 2.7.2.3 | D781_3668 | -
MNXR453_i: Acetate:CoA ligase (AMP-forming) | diphosphate(3-) + AMP + acetyl-CoA(4-) <=> CoA + acetate + ATP | intracellular | 6.2.1.1 | D781_0280 | -
MNXR9724_i: Acetate:CoA ligase (ADP-forming) | CoA + acetate + ATP <=> acetyl-CoA(4-) + ADP + phosphate | intracellular | 6.2.1.13 | D781_0280 | -